One subsystem of GCF_001422545 (apachecolab/GEM-Generation-Pipeline), a genome-scale metabolic model of an organism or community that the file does not name: 6 reactions and 7 genes.
The model file names no subsystems; reactions are grouped by the subsystem or pathway that their identifiers have in BiGG, VMH, KEGG or MetaCyc, so a group may be only a fragment of its pathway.

reaction | equation | compartment | EC | gene rule | PMID
Agmatine deaminase | Agmatine + H2O => N-Carbamoylputrescine + Ammonium | cytosol | 3.5.3.12 | WP_056848728.1 | -
N-carbamoylputrescine amidohydrolase | N-Carbamoylputrescine + 2 H2O + H+ => Bicarbonate + Ammonium + Putrescine | cytosol | - | WP_056848727.1 | -
Allantoinase | Allantoin + H2O => Allantoate + H+ | cytosol | 3.5.2.5 | WP_056848835.1 or WP_056851104.1 or WP_056851346.1 or WP_056851460.1 | -
Glycine cleavage system, cytosol | CO2 + 5,10-Methylenetetrahydrofolate + NADH + Ammonium => Glycine + NAD+ + 5,6,7,8-Tetrahydrofolate | cytosol | 1.4.4.2, 1.8.1.4, 2.1.2.10 | WP_056850984.1 | -
Nitrite Reductase (Menaquinole-8, periplasm) | 2 H+ [periplasm] + 3 Menaquinol 8 [cytosol] + Nitrite [periplasm] => 2 H2O [periplasm] + 3 Menaquinone 8 [cytosol] + Ammonium [periplasm] | several | - | - | -
Ureidoglycolate hydrolase | H2O + 2 H+ + (-)-Ureidoglycolate => CO2 + Glyoxylate + 2 Ammonium | cytosol | 3.5.1.116, 3.5.3.19 | - | -

Subsystem: Nitrogen metabolism